A KEGG organism pathway
Organism: Enterobacter sp. R4-368 (Prokaryotes > Bacteria > Enterobacteria > Enterobacter)
Projected from a reference pathway through KEGG orthologs, so not all of it need apply to this organism.

[Reactions]
* Trinitrotoluene => 4-Hydroxylamino-2,6-dinitrotoluene. Trinitrotoluene + 2 NADPH + 2 H+ <=> 4-Hydroxylamino-2,6-dinitrotoluene + 2 NADP+ + H2O (R08014, EC 1.-.-.-). Catalysed by nitroreductase: H650_23090; nitroreductase / dihydropteridine reductase: H650_14695; N-ethylmaleimide reductase: H650_04035, H650_10115, H650_14635.
* 2,4-Diamino-6-nitrotoluene <=> 2,4-Diamino-6-hydroxylaminotoluene (R08034, EC 1.12.99.6). Catalysed by hydrogenase large subunit: H650_11440; hydrogenase small subunit: H650_11455.
* Trinitrotoluene => 4-Hydroxylamino-2,6-dinitrotoluene. Trinitrotoluene + 2 NADH + 2 H+ <=> 4-Hydroxylamino-2,6-dinitrotoluene + 2 NAD+ + H2O (R08017, EC 1.-.-.-). Catalysed by nitroreductase: H650_23090; nitroreductase / dihydropteridine reductase: H650_14695; N-ethylmaleimide reductase: H650_04035, H650_10115, H650_14635.
* Trinitrotoluene => 2-Hydroxylamino-4,6-dinitrotoluene. Trinitrotoluene + 2 NADH + 2 H+ <=> 2-Hydroxylamino-4,6-dinitrotoluene + 2 NAD+ + H2O (R08042, EC 1.-.-.-). Catalysed by nitroreductase: H650_23090; nitroreductase / dihydropteridine reductase: H650_14695; N-ethylmaleimide reductase: H650_04035, H650_10115, H650_14635.

Name of this pathway: Nitrotoluene degradation - Enterobacter sp. R4-368
KEGG pathway enr00633
Class: Metabolism > Xenobiotics biodegradation and metabolism
